1307442.5 (emmamglass/PATHGENN): Aminobenzoate degradation
Organism: Fusobacterium hwasookii ChDC F174
5 reactions and 8 genes.
The model file names no subsystems; reactions are grouped by the subsystem or pathway that their identifiers have in BiGG, VMH, KEGG or MetaCyc, so a group may be only a fragment of its pathway.
The model names genes by KEGG entries, such as fhw:RN87_00350. These are probably homologs, not this organism's own genes.

- Acetyl-CoA + 3-Hydroxy-5-oxohexanoate ⇌ 3-Hydroxy-5-oxohexanoyl-CoA + Acetate in the cytosol. 3-hydroxy-5-oxohexanoyl-CoA:acetate CoA-transferase (EC 2.8.3.-, 2.8.3.8), encoded by fhw:RN87_00350 or fhw:RN87_00345.
- Benzamide + H2O → NH3 + Benzoate in the cytosol. Acylamide aminohydrolase (EC 3.5.1.4), encoded by vei:Veis_0353 or lagg:B0E33_10030.
- 4-Nitrophenyl phosphate + H2O ⇌ PNP + Phosphate in the cytosol. 4-Nitrophenylphosphatase (EC 3.1.3.1, 3.1.3.2, 3.1.3.41), encoded by fhw:RN87_01880 or fhw:RN87_09595.
- (S)-Mandelate + FMN ⇌ Benzoylformate + FMNH2 in the cytosol. (S)-2-Hydroxy-2-Phenylacetate:Acceptor 2-Oxidoreductase (EC 1.1.99.31), encoded by bhm:D558_0941.
- o-Nitrobenzoate + 2 NADPH + 2 H+ ⇌ o-Hydroxylaminobenzoate + H2O + 2 NADP in the cytosol. rxn07541 (EC 1.7.1.-), encoded by ag:BAF56676.